Pentose and glucuronate interconversions in Aspergillus oryzae (strain ATCC 42149 / RIB 40)
Subsystem of Path2Models BMID000000141108, a genome-scale metabolic model of Aspergillus oryzae (strain ATCC 42149 / RIB 40). It holds 13 reactions and 17 genes.
The model assigns no subsystems; reactions are grouped by the KEGG pathway of their KEGG reaction, so a group may be only a fragment of its pathway. Arrows are two-way because the pipeline did not curate directions.

reaction | equation | compartment | EC | gene rule | PMID
D-Ribulose-5-phosphate 3-epimerase | D-xylulose 5-phosphate(2-) <-> D-ribulose 5-phosphate(2-) | intracellular | 5.1.3.1 | AOR_1_524194 | -
beta-D-glucuronoside glucuronosohydrolase | acceptor beta-D-glucuronoside + H2O <-> D-glucopyranuronate + a primary alcohol | intracellular | 3.2.1.31 | AOR_1_10074 | -
ATP:D-xylulose 5-phosphotransferase | H(+) + D-xylulose 5-phosphate(2-) + ADP <-> ATP + D-Xylulose | intracellular | 2.7.1.17 | AOR_1_1046084 | -
Xylitol:NAD+ 2-oxidoreductase (D-xylulose-forming) | H(+) + NADH(2-) + D-Xylulose <-> xylitol + NAD(+) | intracellular | 1.1.1.9 | AOR_1_1070074 or AOR_1_1124084 | -
UDP-glucose:NAD+ 6-oxidoreductase | H2O + UDP-D-glucose(2-) + 2 NAD(+) <-> 3 H(+) + 2 NADH(2-) + UDP-alpha-D-glucuronate(3-) | intracellular | 1.1.1.22 | AOR_1_1474164 or AOR_1_3166174 | -
2-Dehydro-3-deoxy-D-gluconate:NAD+ 5-oxidoreductase | H(+) + NADH(2-) + 3-deoxy-D-glycero-hexo-2,5-diulosonate <-> 2-dehydro-3-deoxy-D-gluconate + NAD(+) | intracellular | 1.1.1.125, 1.1.1.127 | AOR_1_472154 or AOR_1_628054 | -
UTP:alpha-D-glucose-1-phosphate uridylyltransferase | H(+) + diphosphate(3-) + UDP-D-glucose(2-) <-> H(+) + UTP (3-) + alpha-D-glucose 1-phosphate(2-) | intracellular | 2.7.7.9 | AOR_1_946074 | -
Pectin pectylhydrolase | H2O + a pectin <-> methanol + Pectate | intracellular | 3.1.1.11 | AOR_1_14134 | -
Poly(1,4-alpha-D-galacturonate) galacturonohydrolase | H2O + Pectate <-> alpha-D-galacturonate + Pectate | intracellular | 3.2.1.15, 3.2.1.67 | AOR_1_276144 or AOR_1_1276024 or AOR_1_686144 | -
Poly(1,4-alpha-D-galacturonate) glycanohydrolase | H2O + Pectate <-> alpha-D,alpha-D-digalacturonate + Pectate | intracellular | 3.2.1.15 | AOR_1_276144 | -
R07413 | H2O + alpha-D,alpha-D-digalacturonate <-> 2 alpha-D-galacturonate | intracellular | 3.2.1.67 | AOR_1_1276024 or AOR_1_686144 | -
(1->4)-alpha-D-galacturonan reducing-end-disaccharide-lyase | 4-(4-deoxy-alpha-D-gluc-4-enuronosyl)-D-galacturonate + Pectate <-> Pectate | intracellular | 4.2.2.2, 4.2.2.9 | AOR_1_1156054 or AOR_1_590114 | -
2,5-dioxopentanoate:NADP+ 5-oxidoreductase | H2O + NADP(+) + 2,5-dioxopentanoate <-> 2 H(+) + 2-oxoglutarate + NADPH | intracellular | 1.2.1.-, 1.2.1.26, 1.2.1.3 | AOR_1_792144 | -